Jol_et_al2012_Yeast_network_EFM_NET_analysis_with_xylose (HaoLuoChalmers/efm): Alanine and Aspartate Metabolism
Organism: an organism or community that the file does not name
5 reactions.
The model file names no subsystems; reactions are grouped by the subsystem or pathway that their identifiers have in BiGG, VMH, KEGG or MetaCyc, so a group may be only a fragment of its pathway.

1. Asparagine synthase (glutamine-hydrolysing) (ASNS1), EC 6.3.5.4
   asp-L + atp + gln-L + h2o <=> amp + asn-L + glu-L + h + ppi  (cytoplasm)

2. L-alanine transaminase (ALATA_L), EC 2.6.1.2
   glu-L + pyr <=> akg + ala-L  (cytoplasm)

3. Aspartate transaminase (ASPTA), EC 2.6.1.1
   akg + asp-L => glu-L + oaa  (cytoplasm)

4. ASADi
   4pasp + h + nadph <=> aspsa + nadp + pi  (cytoplasm)

5. ARGSSr
   asp-L + atp + citr-L => amp + argsuc + h + ppi  (cytoplasm)